# Cardiolipin Biosynthesis CL(i-12:0/a-17:0/a-15:0/i-15:0)[rac] (SMP0367149)

Organism: Homo sapiens
Category: Metabolite Pathway / Metabolic

## Summary
Cardiolipin (CL) is an important component of the inner mitochondrial membrane where it constitutes about 20% of the total lipid composition. It is essential for the optimal function of numerous enzymes that are involved in mitochondrial energy metabolism (Wikipedia). Cardiolipin biosynthesis occurs mainly in the mitochondria, but there also exists an alternative synthesis route for CDP-diacylglycerol that takes place in the endoplasmic reticulum. This second route may supplement this pathway. All membrane-localized enzymes are coloured dark green in the image. First, dihydroxyacetone phosphate (or glycerone phosphate) from glycolysis is used by the cytosolic enzyme glycerol-3-phosphate dehydrogenase [NAD(+)] to synthesize sn-glycerol 3-phosphate. Second, the mitochondrial outer membrane enzyme glycerol-3-phosphate acyltransferase esterifies an acyl-group to the sn-1 position of sn-glycerol 3-phosphate to form 1-acyl-sn-glycerol 3-phosphate (lysophosphatidic acid or LPA). Third, the enzyme 1-acyl-sn-glycerol-3-phosphate acyltransferase converts LPA into phosphatidic acid (PA or 1,2-diacyl-sn-glycerol 3-phosphate) by esterifying an acyl-group to the sn-2 position of the glycerol backbone. PA is then transferred to the inner mitochondrial membrane to continue cardiolipin synthesis. Fourth, magnesium-dependent phosphatidate cytidylyltransferase catalyzes the conversion of PA into CDP-diacylglycerol. Fifth, CDP-diacylglycerol--glycerol-3-phosphate 3-phosphatidyltransferase synthesizes phosphatidylglycerophosphate (PGP). Sixth, phosphatidylglycerophosphatase and protein-tyrosine phosphatase dephosphorylates PGP to form phosphatidylglycerol (PG). Last, cardiolipin synthase catalyzes the synthesis of cardiolipin by transferring a phosphatidyl group from a second CDP-diacylglycerol to PG. It requires a divalent metal cation cofactor.

## Reactions among these elements
1. Dihydroxyacetone phosphate + NADH => Glycerol 3-phosphate + NAD; catalysed by Glycerol-3-phosphate dehydrogenase [NAD(+)], cytoplasmic (GPD1)
2. Isododecanoyl-CoA + Glycerol 3-phosphate => Coenzyme A + LysoPA(i-12:0/0:0); catalysed by Glycerol-3-phosphate acyltransferase (GPAM)
3. LysoPA(i-12:0/0:0) + Anteisoheptadecanoyl-CoA => PA(i-12:0/a-17:0) + Coenzyme A; catalysed by 1-Acyl-sn-glycerol-3-phosphate acyltransferase epsilon (AGPAT5)
4. Cytidine triphosphate + PA(i-12:0/a-17:0) => Pyrophosphate + CDP-DG(i-12:0/a-17:0); catalysed by Phosphatidate cytidylyltransferase 2 (CDS2)
5. CDP-DG(i-12:0/a-17:0) + Glycerol 3-phosphate => PGP(i-12:0/a-17:0) + Cytidine monophosphate; catalysed by CDP-diacylglycerol--glycerol-3-phosphate 3-phosphatidyltransferase, mitochondrial (PGS1)

## Proteins
Glycerol-3-phosphate dehydrogenase [NAD(+)], cytoplasmic (GPD1, P21695); 1-Acyl-sn-glycerol-3-phosphate acyltransferase epsilon (AGPAT5, Q9NUQ2); Phosphatidate cytidylyltransferase 2 (CDS2, O95674); CDP-diacylglycerol--glycerol-3-phosphate 3-phosphatidyltransferase, mitochondrial (PGS1, Q32NB8); Phosphatidylglycerophosphatase and protein-tyrosine phosphatase 1 (PTPMT1, Q8WUK0); Cardiolipin synthase (CRLS1, Q9UJA2); Glycerol-3-phosphate acyltransferase

## Genes in the diagram
GPAM

## Metabolites
Anteisoheptadecanoyl-CoA; CDP-DG(a-15:0/i-15:0); CDP-DG(i-12:0/a-17:0); Coenzyme A; Cytidine monophosphate; Cytidine triphosphate; Dihydroxyacetone phosphate; Glycerol 3-phosphate; Hydrogen Ion; Isododecanoyl-CoA; LysoPA(i-12:0/0:0); NAD; NADH; PA(i-12:0/a-17:0); PG(16:0/16:0); PGP(i-12:0/a-17:0); Phosphate; Pyrophosphate; Water

## References
PMID 16678169, PMID 21173190, PMID 22409430, PMID 16460752, PMID 24549054, PMID 7772607, PMID 14702039, PMID 17974005